Thiamine metabolism in Plasmodium falciparum 3D7
Subsystem of Plasmodium falciparum 3D7_GCF_000002765.6.seed (wupeng1998/PEAR), a genome-scale metabolic model of Plasmodium falciparum 3D7. It holds 10 reactions and 5 genes.
The model file names no subsystems; reactions are grouped by the subsystem or pathway that their identifiers have in BiGG, VMH, KEGG or MetaCyc, so a group may be only a fragment of its pathway.

1. 1-Deoxy-D-xylulose-5-phosphate pyruvate-lyase (carboxylating) (rxn03909_c0), EC 2.2.1.7
   Pyruvate + H+ + Glyceraldehyde3-phosphate → CO2 + 1-deoxy-D-xylulose5-phosphate  (cytosol)
   Genes: XP_001350100.1

2. 2-methyl-4-amino-5-hydroxymethylpyrimidine-diphosphate:4-methyl-5-(2-phosphoethyl)-thiazole 2-methyl-4-aminopyridine-5-methenyltransferase (rxn02305_c0), EC 2.5.1.3
   4-Methyl-5--2-phosphoethyl-thiazole + 4-Amino-2-methyl-5-diphosphomethylpyrimidine → PPi + Thiamine phosphate  (cytosol)
   Genes: XP_966127.2

3. thiamin monophosphate phosphohydrolase (rxn01539_c0), EC 3.1.3.-, 3.1.3.100, 3.1.3.2
   H2O + Thiamine phosphate → Phosphate + Thiamin  (cytosol)

4. ATP:thiamine diphosphotransferase (rxn00440_c0), EC 2.7.6.2
   ATP + Thiamin → AMP + TPP + H+  (cytosol)
   Genes: XP_002808952.1

5. Thiamin hydrolase (rxn01537_c0), EC 3.5.99.2
   H2O + Thiamin → H+ + Toxopyrimidine + 4-Methyl-5--2-hydroxyethyl-thiazole  (cytosol)

6. ATP:4-amino-5-hydroxymethyl-2-methylpyrimidine 5-phosphotransferase (rxn02484_c0), EC 2.7.1.49
   ATP + Toxopyrimidine → ADP + H+ + 4-Amino-5-phosphomethyl-2-methylpyrimidine  (cytosol)
   Genes: XP_001351763.1

7. ATP:4-amino-2-methyl-5-phosphomethylpyrimidine phosphotransferase (rxn03108_c0), EC 2.7.4.7
   ATP + H+ + 4-Amino-5-phosphomethyl-2-methylpyrimidine → ADP + 4-Amino-2-methyl-5-diphosphomethylpyrimidine  (cytosol)
   Genes: XP_001351763.1

8. thiamine-phosphate diphosphorylase (rxn23042_c0), EC 2.5.1.3
   2 H+ + 4-Amino-2-methyl-5-diphosphomethylpyrimidine + 2-(2-Carboxy-4-methylthiazol-5-yl)ethyl phosphate → CO2 + PPi + Thiamine phosphate  (cytosol)
   Genes: XP_966127.2

9. rxn02485 (rxn02485_c0)
   Toxopyrimidine → AIR  (cytosol)

10. ATP:4-methyl-5-(2-hydroxyethyl)-thiazole 2-phosphotransferase (rxn03075_c0), EC 2.7.1.50
   ATP + 4-Methyl-5--2-hydroxyethyl-thiazole → ADP + H+ + 4-Methyl-5--2-phosphoethyl-thiazole  (cytosol)
   Genes: XP_001350790.1

Genes: XP_966127.2, XP_001351763.1, XP_002808952.1, XP_001350100.1, XP_001350790.1